Path2Models BMID000000142513: Aminoacyl-tRNA biosynthesis
Organism: Acinetobacter baumannii MDR-TJ
23 reactions and 26 genes.
The model assigns no subsystems; reactions are grouped by the KEGG pathway of their KEGG reaction, so a group may be only a fragment of its pathway. Arrows are two-way because the pipeline did not curate directions.

- (6S)-5,6,7,8-tetrahydrofolate + N-formylmethionyl-tRNA(fMet) <=> 10-formyltetrahydrofolate(2-) + Met-tRNA(Met) in the intracellular. 10-Formyltetrahydrofolate:L-methionyl-tRNA N-formyltransferase (EC 2.1.2.9), encoded by ABTJ_00026. KEGG R03940.
- H(+) + diphosphate(3-) + AMP + Met-tRNA(Met) <=> ATP + L-methionine zwitterion + tRNA(Met) in the intracellular. L-Methionine:tRNAMet ligase (AMP-forming) (EC 6.1.1.10), encoded by ABTJ_03035. KEGG R03659.
- H(+) + ATP + L-cysteine zwitterion + tRNA(Cys) <=> diphosphate(3-) + AMP + L-cysteinyl-tRNA(Cys) in the intracellular. L-Cysteine:tRNA(Cys) ligase (AMP-forming) (EC 6.1.1.16), encoded by ABTJ_02481. KEGG R03650.
- ATP + L-glutamate + tRNA(Glu) <=> diphosphate(3-) + AMP + L-glutamyl-tRNA(Glu) in the intracellular. L-glutamate:tRNA(Glu) ligase (AMP-forming) (EC 6.1.1.17, 6.1.1.24), encoded by ABTJ_00286. KEGG R05578.
- H2O + ATP + L-glutamine zwitterion + L-glutamyl-tRNA(Glu) <=> 2 H(+) + ADP + L-glutamate + Gln-tRNA(Gln) + phosphate in the intracellular. Glu-tRNA(Gln):L-glutamine amido-ligase(ADP-forming) (EC 6.3.5.7), encoded by ABTJ_00678 or ABTJ_00679 or ABTJ_00680. KEGG R03905.
- H(+) + diphosphate(3-) + AMP + Gln-tRNA(Gln) <=> ATP + L-glutamine zwitterion + tRNA(Gln) in the intracellular. L-Glutamine:tRNA(Gln) ligase (AMP-forming) (EC 6.1.1.18), encoded by ABTJ_01437. KEGG R03652.
- H2O + ATP + L-glutamine zwitterion + L-aspartyl-tRNA(Asn) <=> 2 H(+) + ADP + L-glutamate + Asn-tRNA(Asn) + phosphate in the intracellular. Asp-tRNA(Asn):L-glutamine amido-ligase (ADP-forming) (EC 6.3.5.6), encoded by ABTJ_00678 or ABTJ_00679 or ABTJ_00680. KEGG R04212.
- H(+) + diphosphate(3-) + AMP + L-isoleucyl-tRNA(Ile) <=> L-isoleucine zwitterion + ATP + tRNA(Ile) in the intracellular. L-Isoleucine:tRNA(Ile) ligase (AMP-forming) (EC 6.1.1.5), encoded by ABTJ_03793. KEGG R03656.
- H(+) + diphosphate(3-) + AMP + L-histidyl-tRNA(His) <=> L-histidine zwitterion + ATP + tRNA(His) in the intracellular. L-Histidine:tRNA(His) ligase (AMP-forming) (EC 6.1.1.21), encoded by ABTJ_03272. KEGG R03655.
- H(+) + diphosphate(3-) + AMP + L-phenylalanyl-tRNA(Phe) <=> ATP + tRNA(Phe) + L-phenylalanine in the intracellular. L-Phenylalanine:tRNA(Ala) ligase (AMP-forming) (EC 6.1.1.20), encoded by ABTJ_03179 or ABTJ_03180. KEGG R03660.
- 2 H(+) + diphosphate(3-) + AMP + Arg-tRNA(Arg) <=> ATP + L-argininium(1+) + tRNA(Arg) in the intracellular. L-Arginine:tRNA(Arg) ligase (AMP-forming) (EC 6.1.1.19), encoded by ABTJ_03665. KEGG R03646.
- H(+) + diphosphate(3-) + AMP + glycyl-tRNA(Gly) <=> glycine + ATP + tRNA(Gly) in the intracellular. glycine:tRNA(Gly) ligase (AMP-forming) (EC 6.1.1.14), encoded by ABTJ_00371 or ABTJ_00372. KEGG R03654.
- ATP + L-aspartate(1-) + tRNA(Asp) <=> diphosphate(3-) + AMP + L-aspartyl-tRNA(Asn) in the intracellular. L-Aspartate:tRNA(Asp) ligase (AMP-forming) (EC 6.1.1.12, 6.1.1.23), encoded by ABTJ_00561. KEGG R05577.
- H(+) + diphosphate(3-) + AMP + L-seryl-tRNA(Ser) <=> ATP + L-serine + tRNA(Ser) in the intracellular. L-Serine:tRNA(Ser) ligase (AMP-forming) (EC 6.1.1.11), encoded by ABTJ_00735. KEGG R03662.
- H(+) + ATP + L-serine + tRNA(Sec) <=> diphosphate(3-) + AMP + L-seryl-tRNA(Sec) in the intracellular. L-serine:tRNASec ligase (AMP-forming) (EC 6.1.1.11), encoded by ABTJ_00735. KEGG R08218.
- H(+) + diphosphate(3-) + AMP + L-valyl-tRNA(Val) <=> L-valine zwitterion + ATP + tRNA(Val) in the intracellular. L-Valine:tRNAVal ligase (AMP-forming) (EC 6.1.1.9), encoded by ABTJ_00719. KEGG R03665.
- H(+) + diphosphate(3-) + AMP + Ala-tRNA(Ala) <=> ATP + L-alanine zwitterion + tRNA(Ala) in the intracellular. L-Alanine:tRNA(Ala) ligase (AMP-forming) (EC 6.1.1.7), encoded by ABTJ_02554. KEGG R03038.
- H(+) + ATP + L-lysinium(1+) + MNXM95609 <=> diphosphate(3-) + AMP + L-lysyl-tRNA(Lys) in the intracellular. L-Lysine:tRNALys ligase (AMP-forming) (EC 6.1.1.6), encoded by ABTJ_00834 or ABTJ_02813. KEGG R03658.
- H(+) + diphosphate(3-) + AMP + Leu-tRNA(Leu) <=> L-leucine zwitterion + ATP + tRNA(Leu) in the intracellular. L-Leucine:tRNA(Leu) ligase (AMP-forming) (EC 6.1.1.4), encoded by ABTJ_03236. KEGG R03657.
- H(+) + diphosphate(3-) + AMP + L-threonyl-tRNA(Thr) <=> L-threonine zwitterion + ATP + tRNA(Thr) in the intracellular. L-Threonine:tRNA(Thr) ligase (AMP-forming) (EC 6.1.1.3), encoded by ABTJ_03190. KEGG R03663.
- H(+) + diphosphate(3-) + AMP + L-tryptophyl-tRNA(Trp) <=> ATP + tRNA(Trp) + L-tryptophan zwitterion in the intracellular. L-Tryptophan -tRNA(Trp) ligase (AMP-forming) (EC 6.1.1.2), encoded by ABTJ_00761. KEGG R03664.
- H(+) + diphosphate(3-) + AMP + L-tyrosyl-tRNA(Tyr) <=> ATP + L-tyrosine zwitterion + tRNA(Tyr) in the intracellular. L-Tyrosine:tRNA(Tyr) ligase (AMP-forming) (EC 6.1.1.1), encoded by ABTJ_00014. KEGG R02918.
- H(+) + diphosphate(3-) + AMP + L-prolyl-tRNA(Pro) <=> L-proline + ATP + tRNA(Pro) in the intracellular. L-proline:tRNA(Pro) ligase (AMP-forming) (EC 6.1.1.15), encoded by ABTJ_00641. KEGG R03661.